A KEGG organism pathway
Organism: Mesomycoplasma hyopneumoniae 7422 (Prokaryotes > Bacteria > Mycoplasmatota > Mesomycoplasma)
The steps and any description are KEGG's general ones. This genome's genes are matched to them by orthology.

Reaction sequence 1 (genes listed for only part of it)
1. UMP <=> UDP. ATP + UMP <=> ADP + UDP (R00158, EC 2.7.4.22). Catalysed by uridylate kinase: pyrH (MHL_3128).
2. UDP <=> UTP. Reaction R00156. No gene is listed for this step.
3. UTP => CTP. ATP + UTP + Ammonia <=> ADP + Orthophosphate + CTP (R00571, EC 6.3.4.2). Catalysed by CTP synthase: pyrG (MHL_2968). Alternatively: ATP + UTP + L-Glutamine + H2O <=> ADP + Orthophosphate + CTP + L-Glutamate (R00573, EC 6.3.4.2). Catalysed by CTP synthase: pyrG.
4. CTP <=> CDP. Reaction R00570. No gene is listed for this step.

Further reactions
* L-Glutamate => L-Glutamyl-tRNA(Glu). tRNA(Glu) + L-Glutamate + ATP <=> L-Glutamyl-tRNA(Glu) + Diphosphate + AMP (R05578, EC 6.1.1.17). Catalysed by glutamyl-tRNA synthetase: gltX (MHL_3511).
* 5-Amino-6-(5'-phospho-D-ribitylamino)uracil => 5-Amino-6-(1-D-ribitylamino)uracil. 5-Amino-6-(5'-phospho-D-ribitylamino)uracil + H2O <=> 5-Amino-6-(1-D-ribitylamino)uracil + Orthophosphate (R07280, EC 3.1.3.104). Catalysed by 5-amino-6-(5-phospho-D-ribitylamino)uracil phosphatase: MHL_1741.
* Riboflavin => FMN. ATP + Riboflavin <=> ADP + FMN (R00549, EC 2.7.1.26). Catalysed by riboflavin kinase / FMN adenylyltransferase: MHL_2943.
* FMN => FAD. ATP + FMN <=> Diphosphate + FAD (R00161, EC 2.7.7.2). Catalysed by riboflavin kinase / FMN adenylyltransferase: MHL_2943.
* Nicotinate D-ribonucleotide => Deamino-NAD+. ATP + Nicotinate D-ribonucleotide <=> Diphosphate + Deamino-NAD+ (R03005, EC 2.7.7.18). Catalysed by nicotinate-nucleotide adenylyltransferase: MHL_3245.
* Deamino-NAD+ => NAD+. ATP + Deamino-NAD+ + Ammonia <=> AMP + Diphosphate + NAD+ (R00189, EC 6.3.1.5). Catalysed by NAD+ synthase: nadE (MHL_3247).
* D-Fructose 6-phosphate => D-Mannose 6-phosphate. D-Mannose 6-phosphate <=> D-Fructose 6-phosphate (R00772, EC 5.3.1.8). Catalysed by mannose-6-phosphate isomerase: MHL_2808.
* AMP => ADP. ATP + AMP <=> 2 ADP (R00127, EC 2.7.4.3). Catalysed by adenylate kinase: MHL_0660.
* Tetrahydrofolate => 5,10-Methylenetetrahydrofolate. 5,10-Methylenetetrahydrofolate + Glycine + H2O <=> Tetrahydrofolate + L-Serine (R00945, EC 2.1.2.1). Catalysed by glycine hydroxymethyltransferase: glyA (MHL_3171).
* GTP => 7,8-Dihydroneopterin 3'-triphosphate. GTP + H2O <=> 7,8-Dihydroneopterin 3'-triphosphate + Formate (R00424, EC 3.5.4.16). Catalysed by GTP cyclohydrolase I: MHL_3173.
* Enzyme N6-(dihydrolipoyl)lysine <=> Enzyme N6-(lipoyl)lysine. Enzyme N6-(dihydrolipoyl)lysine + NAD+ <=> Enzyme N6-(lipoyl)lysine + NADH + H+ (R07618, EC 1.8.1.4). Catalysed by dihydrolipoyl dehydrogenase: pdhD (MHL_1873), MHL_3405.
* L-Methionine => S-Adenosyl-L-methionine. Orthophosphate + Diphosphate + S-Adenosyl-L-methionine <=> ATP + L-Methionine + H2O (R00177, EC 2.5.1.6). Catalysed by S-adenosylmethionine synthetase: metK (MHL_1653).
* Nicotinate => Nicotinate D-ribonucleotide. Nicotinate D-ribonucleotide + Diphosphate + ADP + Orthophosphate <=> Nicotinate + 5-Phospho-alpha-D-ribose 1-diphosphate + ATP + H2O + H+ (R01724, EC 6.3.4.21). Catalysed by nicotinate phosphoribosyltransferase: MHL_3040.
* Octanoic acid => [Lipoyl-carrier protein E2]-N6-octanoyl-L-lysine. ATP + Octanoic acid + Lipoyl-carrier protein E2 <=> [Lipoyl-carrier protein E2]-N6-octanoyl-L-lysine + AMP + Diphosphate (R12429, EC 6.3.1.20). Catalysed by lipoate---protein ligase: MHL_3074, lplA (MHL_3176).

The pathway described above: Biosynthesis of cofactors - Mesomycoplasma hyopneumoniae 7422
KEGG pathway mhyo01240
Class: Pathway map
